Steroid biosynthesis - Burkholderia pseudomallei HBPUB10134a
KEGG pathway bpsh00100
Organism: Burkholderia pseudomallei HBPUB10134a (Prokaryotes > Bacteria > Betaproteobacteria > Burkholderia)
Derived from the reference map by orthology, which does not show that the pathway is active here.
Class: Metabolism > Lipid metabolism

Reactions
trans,trans-Farnesyl diphosphate => Presqualene diphosphate. 2 trans,trans-Farnesyl diphosphate <=> Diphosphate + Presqualene diphosphate (R00702, EC 2.5.1.21). Catalysed by farnesyl-diphosphate farnesyltransferase: DR55_5128.
Presqualene diphosphate => Squalene. Presqualene diphosphate + NADPH + H+ <=> Diphosphate + Squalene + NADP+ (R02872, EC 2.5.1.21). Catalysed by farnesyl-diphosphate farnesyltransferase: DR55_5128.

Compounds on the reference map, across all species
Cholesterol; trans,trans-Farnesyl diphosphate; Squalene; (S)-2,3-Epoxysqualene; 7-Dehydrocholesterol; Lathosterol; Calcidiol; Calcitriol; Ergosterol; Lanosterol; beta-Sitosterol; Campesterol; Desmosterol; Cycloartenol; Obtusifoliol; Cycloeucalenol; Cholesterol ester; Presqualene diphosphate; 5alpha-Cholest-8-en-3beta-ol; Fecosterol; 4alpha-Methylzymosterol; 7-Dehydrodesmosterol; 14-Demethyllanosterol; 24,25-Dihydrolanosterol; Zymosterol; 5alpha-Cholesta-7,24-dien-3beta-ol; Ergosta-5,7,22,24(28)-tetraen-3beta-ol; Vitamin D2; Stigmasterol; Vitamin D3; Secalciferol; Brassicasterol; Isofucosterol; 24-Methylidenecycloartanol; 4,4-Dimethyl-5alpha-cholesta-8,14,24-trien-3beta-ol; 4alpha-Methyl-5alpha-ergosta-8,14,24(28)-trien-3beta-ol; 24-Methylenelophenol; 24-Ethylidenelophenol; 4alpha-Methylfecosterol; Episterol; 5-Dehydroepisterol; 24-Methylenecholesterol; Delta7-Avenasterol; 5-Dehydroavenasterol; 4alpha-Methylzymosterol-4-carboxylate; 3-Keto-4-methylzymosterol; 4,4-Dimethyl-5alpha-cholesta-8-en-3beta-ol; Calcitetrol; 24-epi-Campesterol; 4alpha-Carboxy-5alpha-cholesta-8,24-dien-3beta-ol; 3beta-Hydroxy-4beta,14alpha-dimethyl-9beta,19-cyclo-5alpha-ergost-24(24(1))-en-4alpha-carboxylate; 3beta-Hydroxyergosta-7,24(24(1))-dien-4alpha-carboxylate; 4alpha-Carboxy-stigmasta-7,24(24(1))-dien-3beta-ol; Cycloeucalenone; Episterone; Avenastenone; Zymosterone

Related pathways
Terpenoid backbone biosynthesis; Steroid degradation
